One subsystem of EMBL GEMs Conexibacter woesei Iso977N, a genome-scale metabolic model of Conexibacter woesei Iso977N: 10 reactions and 1 gene.
The model file names no subsystems; reactions are grouped by the subsystem or pathway that their identifiers have in BiGG, VMH, KEGG or MetaCyc, so a group may be only a fragment of its pathway.

1. 3 Hydroxyacyl ACPCoA Transacylase
   (R)-3-Hydroxydecanoyl-[acyl-carrier protein] + CoA <=> Acyl carrier protein + (R)-Hydroxydecanoyl-CoA  (cytosol)

2. 3 Hydroxyacyl ACPCoA Transacylase
   (R)-3-Hydroxydodecanoyl-[acyl-carrier protein] + CoA <=> Acyl carrier protein + (R)-3-Hydroxydodecanoyl-CoA  (cytosol)

3. 3 Hydroxyacyl ACPCoA Transacylase
   (R)-3-Hydroxytetradecanoyl-[acyl-carrier protein] + CoA <=> Acyl carrier protein + (R)-3-hydroxytetradecanoyl-coa  (cytosol)

4. 3 Hydroxyacyl ACPCoA Transacylase
   (R)-3-Hydroxyhexanoyl-[acyl-carrier protein] + CoA <=> Acyl carrier protein + (R)-Hydroxyhexanoyl-CoA  (cytosol)

5. 3 Hydroxyacyl ACPCoA Transacylase
   (R)-3-Hydroxyoctanoyl-[acyl-carrier protein] + CoA <=> Acyl carrier protein + (R)-Hydroxyoctanoyl-CoA  (cytosol)

6. 3R  3 Hydroxyacyl CoANADP oxidoreductase, EC 1.1.1.36
   3-Oxooctanoyl-CoA + H+ + NADPH <=> NADP+ + (R)-Hydroxyoctanoyl-CoA  (cytosol)
   Genes: WP_027007709.1

7. 3R  3 Hydroxyacyl CoANADP oxidoreductase, EC 1.1.1.36
   3-Oxohexanoyl-CoA + H+ + NADPH <=> NADP+ + (R)-Hydroxyhexanoyl-CoA  (cytosol)
   Genes: WP_027007709.1

8. 3R  3 Hydroxyacyl CoANADP oxidoreductase, EC 1.1.1.36
   3-Oxotetradecanoyl-CoA + H+ + NADPH <=> NADP+ + (R)-3-hydroxytetradecanoyl-coa  (cytosol)
   Genes: WP_027007709.1

9. R  Hydroxyacyl CoANADP oxidoreductase
   3-Oxododecanoyl-CoA + H+ + NADPH <=> NADP+ + (R)-3-Hydroxydodecanoyl-CoA  (cytosol)
   Genes: WP_027007709.1

10. 3R  3 Hydroxyacyl CoANADP oxidoreductase, EC 1.1.1.36
   3-Oxodecanoyl-CoA + H+ + NADPH <=> NADP+ + (R)-Hydroxydecanoyl-CoA  (cytosol)
   Genes: WP_027007709.1

Subsystem: PHAs Metabolism